Pathway: Biosynthesis of secondary metabolites - Mucilaginibacter sp. cycad4 (part 3 of 3)
KEGG pathway muy01110
Organism: Mucilaginibacter sp. cycad4 (Prokaryotes > Bacteria > Bacteroidota > Mucilaginibacter)
Derived from the reference map by orthology, which does not show that the pathway is active here.

Further reactions
* D-Glyceraldehyde 3-phosphate <=> 3-Phospho-D-glyceroyl phosphate. D-Glyceraldehyde 3-phosphate + Orthophosphate + NAD+ <=> 3-Phospho-D-glyceroyl phosphate + NADH + H+ (R01061, EC 1.2.1.12). Catalysed by glyceraldehyde 3-phosphate dehydrogenase (phosphorylating): gap (SNE26_02145), SNE26_06740, gap (SNE26_18945), gap (SNE26_24445).
* D-Glyceraldehyde 3-phosphate + D-Fructose 6-phosphate <=> D-Erythrose 4-phosphate + D-Xylulose 5-phosphate. D-Fructose 6-phosphate + D-Glyceraldehyde 3-phosphate <=> D-Erythrose 4-phosphate + D-Xylulose 5-phosphate (R01067, EC 2.2.1.1). Catalysed by transketolase: SNE26_00695, SNE26_00700, SNE26_05445, SNE26_05450, tkt (SNE26_24795).
* D-Glyceraldehyde 3-phosphate + Sedoheptulose 7-phosphate <=> D-Xylulose 5-phosphate + D-Ribose 5-phosphate. Sedoheptulose 7-phosphate + D-Glyceraldehyde 3-phosphate <=> D-Ribose 5-phosphate + D-Xylulose 5-phosphate (R01641, EC 2.2.1.1). Catalysed by transketolase: SNE26_00695, SNE26_00700, SNE26_05445, SNE26_05450, tkt.
* D-Ribose 5-phosphate <=> 5-Phospho-alpha-D-ribose 1-diphosphate. ATP + D-Ribose 5-phosphate <=> AMP + 5-Phospho-alpha-D-ribose 1-diphosphate (R01049, EC 2.7.6.1). Catalysed by ribose-phosphate pyrophosphokinase: prs (SNE26_03800), SNE26_18585.
* D-Ribose 5-phosphate <=> D-Ribulose 5-phosphate (R01056, EC 5.3.1.6). Catalysed by ribose 5-phosphate isomerase A: rpiA (SNE26_06460), rpiA (SNE26_24790); ribose 5-phosphate isomerase B: rpiB (SNE26_20895).
* D-Glyceraldehyde 3-phosphate + Sedoheptulose 7-phosphate <=> D-Erythrose 4-phosphate + D-Fructose 6-phosphate. Sedoheptulose 7-phosphate + D-Glyceraldehyde 3-phosphate <=> D-Erythrose 4-phosphate + D-Fructose 6-phosphate (R08575, EC 2.2.1.2). Catalysed by transaldolase: fsa (SNE26_18055), tal (SNE26_24785).
* D-Fructose 6-phosphate <=> D-Fructose 1,6-bisphosphate. D-Fructose 1,6-bisphosphate + H2O <=> D-Fructose 6-phosphate + Orthophosphate (R00762, EC 3.1.3.11). Catalysed by fructose-1,6-bisphosphatase I: fbp (SNE26_01395), fbp (SNE26_05375), fbp (SNE26_15485).
* 2-Oxoadipate <=> Glutaryl-CoA. 2-Oxoadipate + CoA + NAD+ <=> Glutaryl-CoA + CO2 + NADH + H+ (R01933, EC 1.2.1.-). Catalysed by dihydrolipoyl dehydrogenase: lpdA; 2-oxoglutarate dehydrogenase E2 component (dihydrolipoamide succinyltransferase): SNE26_06300, odhB.
* Glutaryl-CoA <=> Crotonoyl-CoA. Glutaryl-CoA + Electron-transferring flavoprotein <=> Crotonoyl-CoA + Reduced electron-transferring flavoprotein + CO2 (R02488, EC 1.3.8.6). Catalysed by glutaryl-CoA dehydrogenase: SNE26_10485.
* Deacetylcephalosporin C <=> Cephalosporin C. Cephalosporin C + H2O <=> Deacetylcephalosporin C + Acetate (R03062, EC 3.1.1.41). Catalysed by cephalosporin-C deacetylase: SNE26_17155.
* Indole <=> L-Tryptophan. L-Serine + Indole <=> L-Tryptophan + H2O (R00674, EC 4.2.1.20). Catalysed by tryptophan synthase alpha chain: trpA; tryptophan synthase beta chain: trpB.
* L-Arginine <=> L-Citrulline. L-Arginine + H2O <=> L-Citrulline + Ammonia (R00552, EC 3.5.3.6). Catalysed by arginine deiminase: SNE26_06010.
* L-Arginine <=> Agmatine. L-Arginine <=> Agmatine + CO2 (R00566, EC 4.1.1.19). Catalysed by arginine decarboxylase: SNE26_06995.
* Agmatine <=> N-Carbamoylputrescine. Agmatine + H2O <=> N-Carbamoylputrescine + Ammonia (R01416, EC 3.5.3.12). Catalysed by agmatine deiminase: SNE26_16565.
* Propanoyl-CoA <=> (S)-Methylmalonyl-CoA. ATP + Propanoyl-CoA + HCO3- <=> ADP + Orthophosphate + (S)-Methylmalonyl-CoA (R01859, EC 6.4.1.3). Catalysed by propionyl-CoA carboxylase beta subunit: SNE26_28895.
* Prephenate <=> 3-(4-Hydroxyphenyl)pyruvate. Prephenate + NADP+ <=> 3-(4-Hydroxyphenyl)pyruvate + CO2 + NADPH + H+ (R01730, EC 1.3.1.13). Catalysed by prephenate dehydrogenase (NADP+): SNE26_28620.
* Isocitrate <=> Oxalosuccinate. Isocitrate + NADP+ <=> Oxalosuccinate + NADPH + H+ (R01899, EC 1.1.1.42). Catalysed by isocitrate dehydrogenase: SNE26_16690.
* Oxalosuccinate <=> 2-Oxoglutarate. Oxalosuccinate <=> 2-Oxoglutarate + CO2 (R00268, EC 1.1.1.42). Catalysed by isocitrate dehydrogenase: SNE26_16690.
* (S)-Malate <=> Oxaloacetate. (S)-Malate + Quinone <=> Oxaloacetate + Hydroquinone (R00361, EC 1.1.5.4). Catalysed by malate dehydrogenase (quinone): SNE26_07460.
* (S)-Malate <=> Fumarate. (S)-Malate <=> Fumarate + H2O (R01082, EC 4.2.1.2). Catalysed by fumarate hydratase, class II: fumC (SNE26_26250).
* D-Glucose 1-phosphate <=> alpha-D-Glucose 6-phosphate (R00959, EC 5.4.2.2). Catalysed by phosphoglucomutase: SNE26_07035.
* alpha-D-Glucose 6-phosphate <=> beta-D-Glucose 6-phosphate (R02739, EC 5.3.1.9). Catalysed by glucose-6-phosphate isomerase: pgi (SNE26_19260).
* beta-D-Glucose 6-phosphate <=> D-Glucono-1,5-lactone 6-phosphate. beta-D-Glucose 6-phosphate + NADP+ <=> D-Glucono-1,5-lactone 6-phosphate + NADPH + H+ (R02736, EC 1.1.1.363, 1.1.1.49). Catalysed by glucose-6-phosphate 1-dehydrogenase: zwf (SNE26_24770).
* D-Glucono-1,5-lactone 6-phosphate <=> 6-Phospho-D-gluconate. D-Glucono-1,5-lactone 6-phosphate + H2O <=> 6-Phospho-D-gluconate (R02035, EC 3.1.1.31). Catalysed by 6-phosphogluconolactonase: pgl (SNE26_24765); 6-phosphogluconolactonase: SNE26_24925.
* 6-Phospho-D-gluconate <=> D-Ribulose 5-phosphate. 6-Phospho-D-gluconate + NADP+ <=> D-Ribulose 5-phosphate + CO2 + NADPH + H+ (R01528, EC 1.1.1.44). Catalysed by 6-phosphogluconate dehydrogenase: gndA (SNE26_24775).
* 6-Phospho-D-gluconate <=> D-Ribulose 5-phosphate. 6-Phospho-D-gluconate + NAD+ <=> D-Ribulose 5-phosphate + CO2 + NADH + H+ (R10221, EC 1.1.1.343). Catalysed by 6-phosphogluconate dehydrogenase: gndA.
* beta-D-Glucose 6-phosphate <=> D-Glucono-1,5-lactone 6-phosphate. beta-D-Glucose 6-phosphate + NAD+ <=> D-Glucono-1,5-lactone 6-phosphate + NADH + H+ (R10907, EC 1.1.1.363). Catalysed by glucose-6-phosphate 1-dehydrogenase: zwf.
* alpha-D-Glucose 6-phosphate <=> beta-D-Fructose 6-phosphate (R02740, EC 5.3.1.9). Catalysed by glucose-6-phosphate isomerase: pgi.
* alpha-D-Glucose 6-phosphate <=> D-Fructose 6-phosphate (R13199, EC 5.3.1.9). Catalysed by glucose-6-phosphate isomerase: pgi.
* D-Glucose 1-phosphate <=> D-Glucose 6-phosphate (R08639, EC 5.4.2.2). Catalysed by phosphoglucomutase: SNE26_07035.
* D-Glucose 6-phosphate <=> D-Glucose. ATP + D-Glucose <=> ADP + D-Glucose 6-phosphate (R00299, EC 2.7.1.2). Catalysed by glucokinase: SNE26_12370.
* D-Glucono-1,5-lactone <=> D-Gluconic acid. D-Glucono-1,5-lactone + H2O <=> D-Gluconic acid (R01519, EC 3.1.1.17). Catalysed by gluconolactonase: SNE26_06360.
* D-Gluconic acid <=> 6-Phospho-D-gluconate. ATP + D-Gluconic acid <=> ADP + 6-Phospho-D-gluconate (R01737, EC 2.7.1.12). Catalysed by gluconokinase: SNE26_16070.
* D-Glucose <=> D-Glucono-1,5-lactone. D-Glucose + Ubiquinone <=> D-Glucono-1,5-lactone + Ubiquinol (R06620, EC 1.1.5.2). Catalysed by quinoprotein glucose dehydrogenase: SNE26_09125, SNE26_11850.
* D-Glucose 6-phosphate <=> D-Fructose 6-phosphate (R00771, EC 5.3.1.9). Catalysed by glucose-6-phosphate isomerase: pgi.
* D-Glucose 6-phosphate <=> 1D-myo-Inositol 3-phosphate (R07324, EC 5.5.1.4). Catalysed by myo-inositol-1-phosphate synthase: SNE26_03960.
* 1D-myo-Inositol 3-phosphate <=> myo-Inositol. 1D-myo-Inositol 3-phosphate + H2O <=> myo-Inositol + Orthophosphate (R01187, EC 3.1.3.25). Catalysed by myo-inositol-1(or 4)-monophosphatase: SNE26_11080.
* Starch <=> Maltose + Dextrin. Starch <=> Dextrin + Maltose (R02112, EC 3.2.1.1). Catalysed by alpha-amylase: SNE26_21430, SNE26_25100.
* Maltodextrin <=> Maltose. Maltodextrin + H2O <=> Maltose (R11262, EC 3.2.1.1). Catalysed by alpha-amylase: SNE26_21430, SNE26_25100.
* alpha,alpha-Trehalose <=> D-Glucose. alpha,alpha-Trehalose + H2O <=> 2 D-Glucose (R00010, EC 3.2.1.28). Catalysed by alpha,alpha-trehalase: treA (SNE26_07090).
* L-Homoserine <=> O-Succinyl-L-homoserine. Succinyl-CoA + L-Homoserine <=> CoA + O-Succinyl-L-homoserine (R01777, EC 2.3.1.46). Catalysed by homoserine O-acetyltransferase/O-succinyltransferase: metX (SNE26_08925).
* O-Succinyl-L-homoserine <=> Succinate + L-Cystathionine. O-Succinyl-L-homoserine + L-Cysteine <=> L-Cystathionine + Succinate (R03260, EC 2.5.1.48). Catalysed by cystathionine gamma-synthase: SNE26_08915.
* Succinate <=> Succinyl-CoA. ATP + Succinate + CoA <=> ADP + Orthophosphate + Succinyl-CoA (R00405, EC 6.2.1.5). Catalysed by succinyl-CoA synthetase alpha subunit: sucD (SNE26_28975); succinyl-CoA synthetase beta subunit: sucC (SNE26_15140).
* Succinate <=> Fumarate. Quinone + Succinate <=> Hydroquinone + Fumarate (R02164, EC 1.3.5.1). Catalysed by succinate dehydrogenase flavoprotein subunit: SNE26_26340; succinate dehydrogenase iron-sulfur subunit: SNE26_26345; succinate dehydrogenase cytochrome b subunit: SNE26_26335.
* L-Threonine <=> Glycine. L-Threonine <=> Glycine + Acetaldehyde (R00751, EC 4.1.2.48). Catalysed by threonine aldolase: SNE26_12025.
* L-Threonine <=> 2-Oxobutanoate. L-Threonine <=> 2-Oxobutanoate + Ammonia (R00996, EC 4.3.1.19). Catalysed by threonine dehydratase: ilvA.
* (3R,2'S)-Myxol 2'-alpha-L-fucoside <=> (3S,2'S)-4-Ketomyxol 2'-alpha-L-fucoside. (3R,2'S)-Myxol 2'-alpha-L-fucoside + 2 Reduced acceptor + 2 Oxygen <=> (3S,2'S)-4-Ketomyxol 2'-alpha-L-fucoside + 2 Acceptor + 3 H2O (R07557, EC 1.14.99.64). Catalysed by beta-carotene/zeaxanthin 4-ketolase: SNE26_29395.
* Links Echinenone and 3'-Hydroxyechinenone. Echinenone + 2 Reduced ferredoxin + H+ + Oxygen <=> 3'-Hydroxyechinenone + 2 Oxidized ferredoxin + H2O (R07561, EC 1.14.15.24). Catalysed by beta-carotene 3-hydroxylase: SNE26_27760.
* Links 3'-Hydroxyechinenone and Phoenicoxanthin. 3'-Hydroxyechinenone + 2 Reduced acceptor + 2 Oxygen <=> Phoenicoxanthin + 2 Acceptor + 3 H2O (R07566, EC 1.14.99.64). Catalysed by beta-carotene/zeaxanthin 4-ketolase: SNE26_29395.
* Links 3'-Hydroxyechinenone and Adonixanthin. 3'-Hydroxyechinenone + 2 Reduced ferredoxin + H+ + Oxygen <=> Adonixanthin + 2 Oxidized ferredoxin + H2O (R07569, EC 1.14.15.24). Catalysed by beta-carotene 3-hydroxylase: SNE26_27760.
* Adonixanthin <=> Astaxanthin. Adonixanthin + 2 Reduced acceptor + 2 Oxygen <=> Astaxanthin + 2 Acceptor + 3 H2O (R07573, EC 1.14.99.64). Catalysed by beta-carotene/zeaxanthin 4-ketolase: SNE26_29395.
* Echinenone <=> 3-Hydroxyechinenone. Echinenone + 2 Reduced ferredoxin + H+ + Oxygen <=> 3-Hydroxyechinenone + 2 Oxidized ferredoxin + H2O (R07562, EC 1.14.15.24). Catalysed by beta-carotene 3-hydroxylase: SNE26_27760.
* 3-Hydroxyechinenone <=> Phoenicoxanthin. 3-Hydroxyechinenone + 2 Reduced acceptor + 2 Oxygen <=> Phoenicoxanthin + 2 Acceptor + 3 H2O (R07567, EC 1.14.99.63). Catalysed by beta-carotene/zeaxanthin 4-ketolase: SNE26_29395.
* 3-Hydroxyechinenone <=> Adonixanthin. 3-Hydroxyechinenone + 2 Reduced ferredoxin + H+ + Oxygen <=> Adonixanthin + 2 Oxidized ferredoxin + H2O (R07570, EC 1.14.15.24). Catalysed by beta-carotene 3-hydroxylase: SNE26_27760.
* Zeaxanthin <=> Adonixanthin. Zeaxanthin + 2 Reduced acceptor + 2 Oxygen <=> Adonixanthin + 2 Acceptor + 3 H2O (R07571, EC 1.14.99.64). Catalysed by beta-carotene/zeaxanthin 4-ketolase: SNE26_29395.
* Links beta-Cryptoxanthin and 3'-Hydroxyechinenone. beta-Cryptoxanthin + 2 Reduced acceptor + 2 Oxygen <=> 3'-Hydroxyechinenone + 2 Acceptor + 3 H2O (R07564, EC 1.14.99.63). Catalysed by beta-carotene/zeaxanthin 4-ketolase: SNE26_29395.
* beta-Cryptoxanthin <=> 3-Hydroxyechinenone. beta-Cryptoxanthin + 2 Reduced acceptor + 2 Oxygen <=> 3-Hydroxyechinenone + 2 Acceptor + 3 H2O (R07565, EC 1.14.99.64). Catalysed by beta-carotene/zeaxanthin 4-ketolase: SNE26_29395.
* Penicillin <=> 6-Aminopenicillanate. Penicillin + H2O <=> Carboxylate + 6-Aminopenicillanate (R02170, EC 3.5.1.11). Catalysed by penicillin G amidase: SNE26_15110.
* Fe-coproporphyrin III <=> Coproporphyrin III. Fe-coproporphyrin III + 2 H+ <=> Coproporphyrin III + Fe2+ (R11329, EC 4.99.1.9). Catalysed by protoporphyrin/coproporphyrin ferrochelatase: hemH.
* Aminofructose 6-phosphate <=> Iminoerythrose 4-phosphate. Aminofructose 6-phosphate + D-Ribose 5-phosphate <=> Iminoerythrose 4-phosphate + Sedoheptulose 7-phosphate (R06590, EC 2.2.1.1). Catalysed by transketolase: SNE26_00695, SNE26_00700, SNE26_05445, SNE26_05450, tkt.
* 4,4'-Diaponeurosporene <=> 4,4'-Diaponeurosporenic acid. 4,4'-Diaponeurosporene + 3 Reduced acceptor + 3 Oxygen <=> 4,4'-Diaponeurosporenic acid + 3 Acceptor + 4 H2O (R07654). Catalysed by diapolycopene oxygenase: crtD (SNE26_29365).
* 4,4'-Diapolycopene <=> 4,4'-Diapolycopenedial. 4,4'-Diapolycopene + 4 Reduced acceptor + 4 Oxygen <=> 4,4'-Diapolycopenedial + 4 Acceptor + 6 H2O (R09671, EC 1.14.99.44). Catalysed by diapolycopene oxygenase: crtD.
* 4,4'-Diapolycopenedial <=> 4,4'-Diapolycopene-4,4'-dioate. 4,4'-Diapolycopenedial + 2 H2O + 2 Acceptor <=> 4,4'-Diapolycopene-4,4'-dioate + 2 Reduced acceptor (R11914, EC 1.2.99.10). Catalysed by 4,4'-diapolycopenoate synthase / 4,4'-diaponeurosporenal dehydrogenase: SNE26_24295.
* AMP <=> ADP. ATP + AMP <=> 2 ADP (R00127, EC 2.7.4.3). Catalysed by adenylate kinase: SNE26_02210, SNE26_18970.
* IMP <=> 1-(5'-Phosphoribosyl)-5-formamido-4-imidazolecarboxamide. IMP + H2O <=> 1-(5'-Phosphoribosyl)-5-formamido-4-imidazolecarboxamide (R01127, EC 3.5.4.10). Catalysed by phosphoribosylaminoimidazolecarboxamide formyltransferase / IMP cyclohydrolase: purH (SNE26_18170).
* IMP <=> Xanthosine 5'-phosphate. IMP + NAD+ + H2O <=> Xanthosine 5'-phosphate + NADH + H+ (R01130, EC 1.1.1.205). Catalysed by IMP dehydrogenase: guaB (SNE26_08590).
* Xanthosine 5'-phosphate <=> Xanthine. Xanthosine 5'-phosphate + Diphosphate <=> Xanthine + 5-Phospho-alpha-D-ribose 1-diphosphate (R02142, EC 2.4.2.8). Catalysed by hypoxanthine phosphoribosyltransferase: hpt (SNE26_22825).
* Xanthosine 5'-phosphate <=> Xanthosine. Xanthosine 5'-phosphate + H2O <=> Xanthosine + Orthophosphate (R02719, EC 3.1.3.5). Catalysed by 5'-nucleotidase: SNE26_08540; 5'/3'-nucleotidase: surE (SNE26_23715).
* Xanthosine <=> Xanthine. Xanthosine + Orthophosphate <=> Xanthine + alpha-D-Ribose 1-phosphate (R02297, EC 2.4.2.1). Catalysed by purine-nucleoside phosphorylase: SNE26_29105; purine/pyrimidine-nucleoside phosphorylase: SNE26_04710.
* L-Asparagine <=> L-Aspartate. L-Asparagine + H2O <=> L-Aspartate + Ammonia (R00485, EC 3.5.1.1). Catalysed by L-asparaginase: SNE26_26725; L-asparaginase / beta-aspartyl-peptidase: SNE26_20050.
* Sulfate <=> Adenylyl sulfate. ATP + Sulfate <=> Diphosphate + Adenylyl sulfate (R00529, EC 2.7.7.4). Catalysed by sulfate adenylyltransferase subunit 1: cysN (SNE26_00500); sulfate adenylyltransferase subunit 2: cysD (SNE26_00505).
* L-Asparagine <=> L-Aspartate. ATP + L-Aspartate + L-Glutamine + H2O <=> AMP + Diphosphate + L-Asparagine + L-Glutamate (R00578, EC 6.3.5.4). Catalysed by asparagine synthase (glutamine-hydrolysing): asnB (SNE26_05285), asnB (SNE26_20125).
* N-Acetylornithine <=> L-Ornithine. N-Acetylornithine + H2O <=> Acetate + L-Ornithine (R00669, EC 3.5.1.16). Catalysed by acetylornithine deacetylase: SNE26_10325.
* Ethanol <=> Acetaldehyde. Ethanol + NADP+ <=> Acetaldehyde + NADPH + H+ (R00746, EC 1.1.1.2). Catalysed by alcohol dehydrogenase (NADP+): SNE26_14090.
* Ethanol <=> Acetaldehyde. Ethanol + NAD+ <=> Acetaldehyde + NADH + H+ (R00754, EC 1.1.1.1). Catalysed by alcohol dehydrogenase, propanol-preferring: adhP (SNE26_02585).
* 5-Phosphoribosylamine <=> 5-Phospho-alpha-D-ribose 1-diphosphate. 5-Phosphoribosylamine + Diphosphate + L-Glutamate <=> L-Glutamine + 5-Phospho-alpha-D-ribose 1-diphosphate + H2O (R01072, EC 2.4.2.14). Catalysed by amidophosphoribosyltransferase: SNE26_00915.
* L-Leucine <=> 4-Methyl-2-oxopentanoate. L-Leucine + H2O + NAD+ <=> 4-Methyl-2-oxopentanoate + Ammonia + NADH + H+ (R01088, EC 1.4.1.9). Catalysed by leucine dehydrogenase: SNE26_01290.
* L-Leucine <=> 4-Methyl-2-oxopentanoate. L-Leucine + 2-Oxoglutarate <=> 4-Methyl-2-oxopentanoate + L-Glutamate (R01090, EC 2.6.1.42). Catalysed by branched-chain amino acid aminotransferase: SNE26_01015, SNE26_25990.
* alpha-D-Glucose <=> beta-D-Glucose (R01602, EC 5.1.3.3). Catalysed by aldose 1-epimerase: SNE26_04105, SNE26_17230, SNE26_18050.
* beta-D-Glucose <=> beta-D-Glucose 6-phosphate. ATP + beta-D-Glucose <=> ADP + beta-D-Glucose 6-phosphate (R01600, EC 2.7.1.2). Catalysed by glucokinase: SNE26_12370.
* beta-D-Glucose <=> beta-D-Glucose 6-phosphate. Polyphosphate + beta-D-Glucose <=> Polyphosphate + beta-D-Glucose 6-phosphate (R02187, EC 2.7.1.63). Catalysed by polyphosphate glucokinase: SNE26_24800.
* Apo-[acyl-carrier protein] <=> Acyl-carrier protein. CoA + Apo-[acyl-carrier protein] <=> Adenosine 3',5'-bisphosphate + Acyl-carrier protein (R01625, EC 2.7.8.7). Catalysed by holo-[acyl-carrier protein] synthase: acpS (SNE26_22300).
* alpha-D-Glucose <=> alpha-D-Glucose 6-phosphate. ATP + alpha-D-Glucose <=> ADP + alpha-D-Glucose 6-phosphate (R01786, EC 2.7.1.2). Catalysed by glucokinase: SNE26_12370.
* alpha-D-Glucose <=> alpha-D-Glucose 6-phosphate. Polyphosphate + alpha-D-Glucose <=> Polyphosphate + alpha-D-Glucose 6-phosphate (R02189, EC 2.7.1.63). Catalysed by polyphosphate glucokinase: SNE26_24800.
* N-Acetylornithine <=> N-Acetyl-L-glutamate 5-semialdehyde. N-Acetylornithine + 2-Oxoglutarate <=> N-Acetyl-L-glutamate 5-semialdehyde + L-Glutamate (R02283, EC 2.6.1.11). Catalysed by acetylornithine/N-succinyldiaminopimelate aminotransferase: SNE26_06155.
* Bilirubin beta-diglucuronide <=> D-Urobilinogen. Bilirubin beta-diglucuronide + 2 H2O + 3 Reduced acceptor <=> D-Urobilinogen + 2 D-Glucuronate + 3 Acceptor (R04979, EC 3.2.1.31). Catalysed by beta-glucuronidase: SNE26_03590.
* Prunasin <=> Mandelonitrile. Prunasin + H2O <=> Mandelonitrile + D-Glucose (R02558, EC 3.2.1.21). Catalysed by beta-glucosidase: bglX, SNE26_04270, SNE26_05800, SNE26_06870, SNE26_09195, SNE26_09560, SNE26_15955, SNE26_17715, SNE26_21630, SNE26_21635, SNE26_26955; beta-glucosidase: SNE26_10500.
* Prunasin <=> Amygdalin. Prunasin + D-Glucose <=> Amygdalin + H2O (R02985, EC 3.2.1.21). Catalysed by beta-glucosidase: bglX, SNE26_04270, SNE26_05800, SNE26_06870, SNE26_09195, SNE26_09560, SNE26_15955, SNE26_17715, SNE26_21630, SNE26_21635, SNE26_26955; beta-glucosidase: SNE26_10500.
* (S)-3-Hydroxybutanoyl-CoA <=> Crotonoyl-CoA. (S)-3-Hydroxybutanoyl-CoA <=> Crotonoyl-CoA + H2O (R03026, EC 4.2.1.150). Catalysed by short-chain-enoyl-CoA hydratase: SNE26_24860.
* 5-Phosphoribosylamine <=> 5'-Phosphoribosylglycinamide. ATP + 5-Phosphoribosylamine + Glycine <=> ADP + Orthophosphate + 5'-Phosphoribosylglycinamide (R04144, EC 6.3.4.13). Catalysed by phosphoribosylamine---glycine ligase: purD (SNE26_18345).
* 5'-Phosphoribosylglycinamide <=> 5'-Phosphoribosyl-N-formylglycinamide. 10-Formyltetrahydrofolate + 5'-Phosphoribosylglycinamide <=> Tetrahydrofolate + 5'-Phosphoribosyl-N-formylglycinamide (R04325, EC 2.1.2.2). Catalysed by phosphoribosylglycinamide formyltransferase 1: purN (SNE26_18155).
* 5'-Phosphoribosyl-N-formylglycinamide <=> 2-(Formamido)-N1-(5'-phosphoribosyl)acetamidine. ATP + 5'-Phosphoribosyl-N-formylglycinamide + L-Glutamine + H2O <=> ADP + Orthophosphate + 2-(Formamido)-N1-(5'-phosphoribosyl)acetamidine + L-Glutamate (R04463, EC 6.3.5.3). Catalysed by phosphoribosylformylglycinamidine synthase subunit PurS: purS (SNE26_04455); phosphoribosylformylglycinamidine synthase subunit PurQ / glutaminase: purQ; phosphoribosylformylglycinamidine synthase subunit PurL: purL (SNE26_03420).
* 2-(Formamido)-N1-(5'-phosphoribosyl)acetamidine <=> Aminoimidazole ribotide. ATP + 2-(Formamido)-N1-(5'-phosphoribosyl)acetamidine <=> ADP + Orthophosphate + Aminoimidazole ribotide (R04208, EC 6.3.3.1). Catalysed by phosphoribosylformylglycinamidine cyclo-ligase: SNE26_03330.
* Aminoimidazole ribotide <=> 5-Carboxyamino-1-(5-phospho-D-ribosyl)imidazole. ATP + Aminoimidazole ribotide + HCO3- <=> ADP + Orthophosphate + 5-Carboxyamino-1-(5-phospho-D-ribosyl)imidazole (R07404, EC 6.3.4.18). Catalysed by 5-(carboxyamino)imidazole ribonucleotide synthase: SNE26_12085.
* 5-Carboxyamino-1-(5-phospho-D-ribosyl)imidazole <=> 1-(5-Phospho-D-ribosyl)-5-amino-4-imidazolecarboxylate (R07405, EC 5.4.99.18). Catalysed by 5-(carboxyamino)imidazole ribonucleotide mutase: purE (SNE26_12090).
* 1-(5-Phospho-D-ribosyl)-5-amino-4-imidazolecarboxylate <=> 1-(5'-Phosphoribosyl)-5-amino-4-(N-succinocarboxamide)-imidazole. ATP + 1-(5-Phospho-D-ribosyl)-5-amino-4-imidazolecarboxylate + L-Aspartate <=> ADP + Orthophosphate + 1-(5'-Phosphoribosyl)-5-amino-4-(N-succinocarboxamide)-imidazole (R04591, EC 6.3.2.6). Catalysed by phosphoribosylaminoimidazole-succinocarboxamide synthase: SNE26_06265.
* 1-(5'-Phosphoribosyl)-5-amino-4-(N-succinocarboxamide)-imidazole <=> 1-(5'-Phosphoribosyl)-5-amino-4-imidazolecarboxamide. 1-(5'-Phosphoribosyl)-5-amino-4-(N-succinocarboxamide)-imidazole <=> Fumarate + 1-(5'-Phosphoribosyl)-5-amino-4-imidazolecarboxamide (R04559, EC 4.3.2.2). Catalysed by adenylosuccinate lyase: purB (SNE26_11060).
* 1-(5'-Phosphoribosyl)-5-amino-4-imidazolecarboxamide <=> 1-(5'-Phosphoribosyl)-5-formamido-4-imidazolecarboxamide. 10-Formyltetrahydrofolate + 1-(5'-Phosphoribosyl)-5-amino-4-imidazolecarboxamide <=> Tetrahydrofolate + 1-(5'-Phosphoribosyl)-5-formamido-4-imidazolecarboxamide (R04560, EC 2.1.2.3). Catalysed by phosphoribosylaminoimidazolecarboxamide formyltransferase / IMP cyclohydrolase: purH.
* 2-Octaprenyl-6-methoxy-1,4-benzoquinone <=> 2-Octaprenyl-3-methyl-6-methoxy-1,4-benzoquinone. 2-Octaprenyl-6-methoxy-1,4-benzoquinone + S-Adenosyl-L-methionine <=> 2-Octaprenyl-3-methyl-6-methoxy-1,4-benzoquinone + S-Adenosyl-L-homocysteine (R04990). Catalysed by demethylmenaquinone methyltransferase / 2-methoxy-6-polyprenyl-1,4-benzoquinol methylase: ubiE.
* D-Fructose <=> D-Fructose 6-phosphate. ATP + D-Fructose <=> ADP + D-Fructose 6-phosphate (R00760, EC 2.7.1.4). Catalysed by fructokinase: SNE26_19705, SNE26_28090.
* Sucrose <=> D-Fructose. Sucrose + H2O <=> D-Fructose + D-Glucose (R00801, EC 3.2.1.20). Catalysed by alpha-glucosidase: SNE26_02715, SNE26_02900, SNE26_06670, SNE26_06840, SNE26_15050, SNE26_17225, SNE26_28865.
* UDP-glucose <=> alpha,alpha'-Trehalose 6-phosphate. UDP-glucose + alpha-D-Glucose 6-phosphate <=> UDP + alpha,alpha'-Trehalose 6-phosphate (R02737, EC 2.4.1.15). Catalysed by trehalose 6-phosphate synthase/phosphatase: SNE26_08880.
* alpha,alpha'-Trehalose 6-phosphate <=> alpha,alpha-Trehalose. alpha,alpha'-Trehalose 6-phosphate + H2O <=> alpha,alpha-Trehalose + Orthophosphate (R02778, EC 3.1.3.12). Catalysed by trehalose 6-phosphate synthase/phosphatase: SNE26_08880.
* (S)-3-Methyl-2-oxopentanoic acid + Enzyme N6-(lipoyl)lysine <=> [Dihydrolipoyllysine-residue (2-methylpropanoyl)transferase] S-(2-methylbutanoyl)dihydrolipoyllysine + CO2 (R04225, EC 1.2.4.4). Catalysed by 2-oxoisovalerate dehydrogenase E1 component: SNE26_25620.
* Enzyme N6-(dihydrolipoyl)lysine + NAD+ <=> Enzyme N6-(lipoyl)lysine + NADH + H+ (R07618, EC 1.8.1.4). Catalysed by dihydrolipoyl dehydrogenase: lpdA.

Other genes on the map
* plsX (SNE26_20870): (GenBank) phosphate acyltransferase PlsX [K03621; EC 2.3.1.274]
* SNE26_16560: carbon-nitrogen hydrolase [K12251; EC 3.5.1.53]
* SNE26_24380: carbon-nitrogen hydrolase [K12251; EC 3.5.1.53]
* SNE26_11795: VCBS repeat-containing protein [K21162]
* SNE26_26820: VCBS repeat-containing protein [K21162]

Modules complete in this genome
* Valine/isoleucine biosynthesis, pyruvate => valine / 2-oxobutanoate => isoleucine (M00019)
* C10-C20 isoprenoid biosynthesis, bacteria (M00364)
* Threonine biosynthesis, aspartate => homoserine => threonine (M00018)
* Heme biosynthesis, plants and bacteria, glutamate => heme (M00121)
* C5 isoprenoid biosynthesis, non-mevalonate pathway (M00096)
* Leucine biosynthesis, 2-oxoisovalerate => 2-oxoisocaproate (M00432)
* dTDP-L-Rha biosynthesis, Glc-1P => dTDP-L-Rha (M00793)
* Astaxanthin biosynthesis, beta-carotene => astaxanthin (M01044)
